KBase model GCF_000953735.1: Arginine and proline metabolism
Organism: Moritella viscosa
20 reactions and 19 genes.
The model file names no subsystems; reactions are grouped by the subsystem or pathway that their identifiers have in BiGG, VMH, KEGG or MetaCyc, so a group may be only a fragment of its pathway.

reaction | equation | compartment | EC | gene rule | PMID
N2-succinyl-L-ornithine:2-oxoglutarate 5-aminotransferase | 2-Oxoglutarate + N2-Succinyl-L-ornithine <-> L-Glutamate + N-Succinyl-L-glutamate 5-semialdehyde | cytosol | 2.6.1.13, 2.6.1.81 | MVIS_RS01635 | -
ATP:L-glutamate 5-phosphotransferase | ATP + L-Glutamate <-> ADP + L-Glutamyl 5-phosphate | cytosol | 2.7.2.11 | MVIS_RS03145 | -
L-glutamate-5-semialdehyde:NADP+ 5-oxidoreductase (phosphorylating) | NADPH + H+ + L-Glutamyl 5-phosphate -> NADP + Phosphate + L-Glutamate5-semialdehyde | cytosol | 1.2.1.41 | MVIS_RS03150 | -
L-glutamate 5-semialdehyde dehydratase (spontaneous) | L-Glutamate5-semialdehyde -> H2O + H+ + 1-Pyrroline-5-carboxylate | cytosol | - | - | -
Proline dehydrogenase | FAD + L-Proline <-> FADH2 + 1-Pyrroline-5-carboxylate | cytosol | 1.5.99.8 | MVIS_RS20370 | -
L-Proline:NADP+ 5-oxidoreductase | NADP + L-Proline <-> NADPH + 2 H+ + 1-Pyrroline-5-carboxylate | cytosol | 1.5.1.2 | MVIS_RS21150 | -
L-Proline:NAD+ 5-oxidoreductase | NAD + L-Proline <-> NADH + 2 H+ + 1-Pyrroline-5-carboxylate | cytosol | 1.5.1.2 | MVIS_RS21150 | -
L-Glutamate 5-semialdehyde:NAD+ oxidoreductase | H2O + NAD + L-Glutamate5-semialdehyde -> NADH + L-Glutamate + 2 H+ | cytosol | 1.2.1.88, 1.5.1.12 | MVIS_RS20370 | -
Acetyl-CoA:L-glutamate N-acetyltransferase | Acetyl-CoA + L-Glutamate -> CoA + H+ + N-Acetyl-L-glutamate | cytosol | 2.3.1.1 | MVIS_RS08400 and MVIS_RS11795 | -
ATP:N-acetyl-L-glutamate 5-phosphotransferase | ATP + N-Acetyl-L-glutamate <-> ADP + n-acetylglutamyl-phosphate | cytosol | 2.7.2.8 | MVIS_RS22265 | -
N-acetyl-L-glutamate-5-semialdehyde:NADP+ 5-oxidoreductase (phosphrylating) | NADPH + H+ + n-acetylglutamyl-phosphate -> NADP + Phosphate + 2-Acetamido-5-oxopentanoate | cytosol | 1.2.1.38 | MVIS_RS22270 | -
N2-Acetyl-L-ornithine:2-oxoglutarate aminotransferase | 2-Oxoglutarate + N-Acetylornithine <-> L-Glutamate + 2-Acetamido-5-oxopentanoate | cytosol | 2.6.1.11 | MVIS_RS01635 | -
N2-Acetyl-L-ornithine amidohydrolase | H2O + N-Acetylornithine <-> Acetate + Ornithine | cytosol | 3.5.1.14, 3.5.1.16 | MVIS_RS22275 | -
L-ornithine ammonia-lyase (cyclizing; L-proline-forming) | Ornithine -> NH3 + L-Proline | cytosol | 4.3.1.12 | MVIS_RS15210 and MVIS_RS06115 | -
Carbamoyl-phosphate:L-ornithine carbamoyltransferase | Ornithine + Carbamoylphosphate -> Phosphate + H+ + Citrulline | cytosol | 2.1.3.3 | MVIS_RS22260 | -
L-ornithine carboxy-lyase (putrescine-forming) | Ornithine + H+ -> CO2 + Putrescine | cytosol | 4.1.1.17 | - | -
trans-4-Hydroxy-L-proline:(acceptor) oxidoreductase | FAD + trans-4-Hydroxy-L-proline <-> FADH2 + 3-Hydroxy-L-1-pyrroline-5-carboxylate | cytosol | 1.5.-.- | MVIS_RS20370 | -
4-Aminobutyraldehyde:NAD+ oxidoreductase | H2O + NADP + 4-Aminobutanal -> NADPH + 2 H+ + GABA | cytosol | 1.2.1.3 | MVIS_RS14010 and MVIS_RS00215 and MVIS_RS08975 and MVIS_RS16160 | -
4-aminobutanal:NAD+ 1-oxidoreductase | H2O + NAD + 4-Aminobutanal -> NADH + 2 H+ + GABA | cytosol | 1.2.1.-, 1.2.1.19, 1.2.1.3 | MVIS_RS14010 and MVIS_RS16160 and MVIS_RS08975 and MVIS_RS00215 | -
Urea-1-carboxylate amidohydrolase | H2O + 3 H+ + Allophanate -> 2 CO2 + 2 NH3 | cytosol | 3.5.1.54 | MVIS_RS07170 and MVIS_RS07165 | -